Cardiolipin Biosynthesis CL(i-14:0/15:0/24:0/25:0) (SMP0233093, PW234838)

Organism: Homo sapiens
Category: Metabolite Pathway / Metabolic

Summary
Cardiolipin (CL) is an important component of the inner mitochondrial membrane where it constitutes about 20% of the total lipid composition. It is essential for the optimal function of numerous enzymes that are involved in mitochondrial energy metabolism (Wikipedia). Cardiolipin biosynthesis occurs mainly in the mitochondria, but there also exists an alternative synthesis route for CDP-diacylglycerol that takes place in the endoplasmic reticulum. This second route may supplement this pathway. All membrane-localized enzymes are coloured dark green in the image. First, dihydroxyacetone phosphate (or glycerone phosphate) from glycolysis is used by the cytosolic enzyme glycerol-3-phosphate dehydrogenase [NAD(+)] to synthesize sn-glycerol 3-phosphate. Second, the mitochondrial outer membrane enzyme glycerol-3-phosphate acyltransferase esterifies an acyl-group to the sn-1 position of sn-glycerol 3-phosphate to form 1-acyl-sn-glycerol 3-phosphate (lysophosphatidic acid or LPA). Third, the enzyme 1-acyl-sn-glycerol-3-phosphate acyltransferase converts LPA into phosphatidic acid (PA or 1,2-diacyl-sn-glycerol 3-phosphate) by esterifying an acyl-group to the sn-2 position of the glycerol backbone. PA is then transferred to the inner mitochondrial membrane to continue cardiolipin synthesis. Fourth, magnesium-dependent phosphatidate cytidylyltransferase catalyzes the conversion of PA into CDP-diacylglycerol. Fifth, CDP-diacylglycerol--glycerol-3-phosphate 3-phosphatidyltransferase synthesizes phosphatidylglycerophosphate (PGP). Sixth, phosphatidylglycerophosphatase and protein-tyrosine phosphatase dephosphorylates PGP to form phosphatidylglycerol (PG). Last, cardiolipin synthase catalyzes the synthesis of cardiolipin by transferring a phosphatidyl group from a second CDP-diacylglycerol to PG. It requires a divalent metal cation cofactor.

Reactions among these elements
1. Dihydroxyacetone phosphate + NADH => Glycerol 3-phosphate + NAD; catalysed by Glycerol-3-phosphate dehydrogenase [NAD(+)], cytoplasmic (GPD1)
2. Isotetradecanoyl-CoA + Glycerol 3-phosphate => Coenzyme A + LysoPA(i-14:0/0:0); catalysed by Glycerol-3-phosphate acyltransferase (GPAM)

Proteins
Glycerol-3-phosphate dehydrogenase [NAD(+)], cytoplasmic (GPD1, P21695); 1-Acyl-sn-glycerol-3-phosphate acyltransferase epsilon (AGPAT5, Q9NUQ2); Phosphatidate cytidylyltransferase 2 (CDS2, O95674); CDP-diacylglycerol--glycerol-3-phosphate 3-phosphatidyltransferase, mitochondrial (PGS1, Q32NB8); Phosphatidylglycerophosphatase and protein-tyrosine phosphatase 1 (PTPMT1, Q8WUK0); Cardiolipin synthase (CRLS1, Q9UJA2); Glycerol-3-phosphate acyltransferase

Genes in the diagram
GPAM

Metabolites
Coenzyme A; Cytidine monophosphate; Cytidine triphosphate; Dihydroxyacetone phosphate; Glycerol 3-phosphate; Hydrogen Ion; Isotetradecanoyl-CoA; LysoPA(i-14:0/0:0); NAD; NADH; Pentadecanoyl-CoA; PG(16:0/16:0); Phosphate; Pyrophosphate; Water

References
PMID 16678169, PMID 21173190, PMID 22409430, PMID 16460752, PMID 24549054, PMID 7772607, PMID 14702039, PMID 17974005